One subsystem of Model Exported from COBRA Toolbox (emilpaulitz/PCM), a genome-scale metabolic model of an organism or community that the file does not name: 6 reactions and 6 genes.

1. L-Leucine:2-oxoglutarate aminotransferase, EC 2.6.1.42
   alpha-Ketoglutarate, 2-Oxoglutarate + L-Leucine ⇌ Glutamate + 4-Methyl-2-oxopentanoate  (chloroplast)
   Genes: KIW84_025056

2. acetyl-CoA:3-methyl-2-oxobutanoate C-acetyltransferase (thioester-hydrolysing, carboxymethyl-forming);, EC 2.3.3.13
   H2O, water + [FA0705] CoA 2:0 [Acetyl coenzyme A] + 3-Methyl-2-oxobutanoate → Coenzyme A + H+, proton + alpha-Isopropylmalate  (chloroplast)
   Genes: KIW84_066511 or lcl_JAMSHJ010000006.1_prot_KAI5402066.1_9419

3. 2-Isopropylmalate hydro-lyase, EC 4.2.1.33
   2 H+, proton + alpha-Isopropylmalate ⇌ H2O, water + 2-Isopropylmaleate  (chloroplast)
   Genes: lcl_JAMSHJ010000007.1_prot_KAI5392513.1_10109 and lcl_JAMSHJ010000006.1_prot_KAI5397649.1_5002

4. 3-Isopropylmalate hydro-lyase, EC 4.2.1.33
   2 H+, proton + (2R,3S)-3-Isopropylmalate ⇌ H2O, water + 2-Isopropylmaleate  (chloroplast)
   Genes: lcl_JAMSHJ010000007.1_prot_KAI5392513.1_10109 and lcl_JAMSHJ010000006.1_prot_KAI5397649.1_5002

5. (2R,3S)-3-isopropylmalate:NAD+ oxidoreductase, EC 1.1.1.85
   Nicotinamide adenine dinucleotide + H+, proton + (2R,3S)-3-Isopropylmalate → Nicotinamide adenine dinucleotide - reduced + (2S)-2-Isopropyl-3-oxosuccinate  (chloroplast)
   Genes: KIW84_058357

6. 2-Oxo-4-methyl-3-carboxypentanoate decarboxylation, EC 1.1.1.85
   (2S)-2-Isopropyl-3-oxosuccinate → CO2, carbon dioxide + H+, proton + 4-Methyl-2-oxopentanoate  (chloroplast)
   Genes: KIW84_058357

Subsystem: MetaCyc:L-leucine biosynthesis